# De Novo Triacylglycerol Biosynthesis TG(16:0/20:4(5Z,8Z,11Z,14Z)/22:2(13Z,16Z)) (SMP0089412, PW090432)

Organism: Rattus norvegicus
Category: Metabolic

## Summary
A triglyceride (TG, triacylglycerol, TAG, or triacylglyceride) is an ester derived from glycerol and three fatty acids. Triglycerides are the main constituents of body fat in humans and other animals, as well as vegetable fat. They are also present in the blood to enable the bidirectional transference of adipose fat and blood glucose from the liver, and are a major component of human skin oils (Wikipedia). De novo biosynthesis of triglycerides is also known as the phosphatidic acid pathway, and it is mainly associated with the liver and adipose tissue. All membrane-localized enzymes are coloured dark green in the image. First, dihydroxyacetone phosphate (or glycerone phosphate) from glycolysis is used by the cytosolic enzyme glycerol-3-phosphate dehydrogenase [NAD(+)] to synthesize sn-glycerol 3-phosphate. Second, the mitochondrial outer membrane enzyme glycerol-3-phosphate acyltransferase esterifies an acyl-group to the sn-1 position of sn-glycerol 3-phosphate to form 1-acyl-sn-glycerol 3-phosphate (lysophosphatidic acid or LPA). The next three steps are localized to the endoplasmic reticulum membrane. The enzyme 1-acyl-sn-glycerol-3-phosphate acyltransferase converts LPA into phosphatidic acid (1,2-diacyl-sn-glycerol 3-phosphate) by esterifying an acyl-group to the sn-2 position of the glycerol backbone. Next, magnesium-dependent phosphatidate phosphatase catalyzes the conversion of phosphatidic acid into diacylglycerol. Last, the enzyme diacylglycerol O-acyltransferase synthesizes triacylglycerol from diacylglycerol and a fatty acyl-CoA.

## Proteins
Glycerol-3-phosphate dehydrogenase [NAD(+)] (Gpd1l, D3ZAP9); Glycerol-3-phosphate acyltransferase 2, mitochondrial (Gpat2, D3ZI76); 1-acylglycerol-3-phosphate O-acyltransferase 1; Lipin 2; Diacylglycerol O-acyltransferase 1 (Dgat1, Q9ERM3)

## Metabolites
Arachidonyl-CoA; Coenzyme A; DG(16:0/20:4(5Z,8Z,11Z,14Z)/0:0); Dihydroxyacetone phosphate; Docosadienoyl-CoA; Glycerol 3-phosphate; Hydrogen Ion; LPA(16:0/0:0); NAD; NADH; PA(16:0/20:4(5Z,8Z,11Z,14Z)); Palmityl-CoA; Phosphate; TG(16:0/20:4(5Z,8Z,11Z,14Z)/22:2(13Z,16Z)); Water

## Reactions
1. NADH + Dihydroxyacetone phosphate + Hydrogen Ion => NAD + Glycerol 3-phosphate; enzyme: Glycerol-3-phosphate dehydrogenase [NAD(+)], cytoplasmic (Gpd1l)
2. Palmityl-CoA + Glycerol 3-phosphate => Coenzyme A + LPA(16:0/0:0); enzyme: Glycerol-3-phosphate acyltransferase 2, mitochondrial (Gpat2)
3. Transport: LPA(16:0/0:0) [Mitochondrial Outer Membrane] => LPA(16:0/0:0) [Endoplasmic Reticulum Membrane]
4. Arachidonyl-CoA + LPA(16:0/0:0) => Coenzyme A + PA(16:0/20:4(5Z,8Z,11Z,14Z)); enzyme: 1-acylglycerol-3-phosphate O-acyltransferase 1
5. Water + PA(16:0/20:4(5Z,8Z,11Z,14Z)) => DG(16:0/20:4(5Z,8Z,11Z,14Z)/0:0) + Phosphate; enzyme: Lipin 2
6. DG(16:0/20:4(5Z,8Z,11Z,14Z)/0:0) + Docosadienoyl-CoA => Coenzyme A + TG(16:0/20:4(5Z,8Z,11Z,14Z)/22:2(13Z,16Z)); enzyme: Diacylglycerol O-acyltransferase (Dgat1)

## Linked pathways
Glycolysis via Dihydroxyacetone phosphate